One subsystem of SRR9220742.asm1 (Gibbons-Lab/2021_microbiome_course_data), a genome-scale metabolic model of an organism or community that the file does not name: 4 reactions and 3 genes.
The model file names no subsystems; reactions are grouped by the subsystem or pathway that their identifiers have in BiGG, VMH, KEGG or MetaCyc, so a group may be only a fragment of its pathway.

reaction | equation | compartment | EC | gene rule | PMID
DCTP deaminase | CTP + H2O + H+ => Ammonium + UTP | cytosol | 3.5.4.13 | k141_10_5 | -
RNTR4_2 | Reduced FMN + UTP => DUTP + FMN C17H19N4O9P + H2O | cytosol | - | k141_21_15 | -
Pyruvate kinase(5) | H+ + IDP + Phosphoenolpyruvate => ITP + Pyruvate | cytosol | 2.7.1.40 | k141_23_361 | -
RNTR3_2 | CTP + Reduced FMN => DCTP + FMN C17H19N4O9P + H2O | cytosol | - | k141_21_15 | -

Subsystem: Pyrimidine metabolism